Path2Models BMID000000142472: genome-scale metabolic model of Chlamydia trachomatis E/SotonE8
Generated automatically from KEGG and MetaCyc with the SuBliMinaL Toolbox for the Path2Models project (PMID 24180668). The file also holds 915 placeholder transport steps without genes, one for each metabolite, which are not listed.

The model has 818 reactions, 1770 metabolites and 451 genes. Metabolites by compartment: intracellular 869, extracellular 868, biomass 33.
The model assigns no subsystems; reactions are grouped by the KEGG pathway of their KEGG reaction, so a group may be only a fragment of its pathway. Arrows are two-way because the pipeline did not curate directions.

Subsystems (reactions, genes):
- Reactions with no subsystem: 364, 152
- Purine metabolism: 48, 38
- Pyrimidine metabolism: 45, 36
- Fatty acid biosynthesis: 43, 11
- Glycolysis / Gluconeogenesis: 27, 31
- Aminoacyl-tRNA biosynthesis: 26, 40
- Pyruvate metabolism: 23, 26
- Citrate cycle (TCA cycle): 21, 20
- One carbon pool by folate: 21, 8
- Carbon fixation in photosynthetic organisms: 17, 19
- Phenylalanine, tyrosine and tryptophan biosynthesis: 17, 18
- Pentose phosphate pathway: 15, 19
- Carbon fixation pathways in prokaryotes: 15, 22
- Terpenoid backbone biosynthesis: 15, 18
- Valine, leucine and isoleucine degradation: 14, 10
- Peptidoglycan biosynthesis: 13, 15
- Folate biosynthesis: 13, 6
- Biotin metabolism: 13, 7
- Porphyrin and chlorophyll metabolism: 13, 20
- Methane metabolism: 12, 15
- Ubiquinone and other terpenoid-quinone biosynthesis: 12, 4
- Lysine biosynthesis: 12, 16
- Glycerophospholipid metabolism: 12, 21
- Lipopolysaccharide biosynthesis: 12, 16
- Amino sugar and nucleotide sugar metabolism: 11, 16
- Glycine, serine and threonine metabolism: 10, 15
- Riboflavin metabolism: 10, 10
- Starch and sucrose metabolism: 9, 10
- Glyoxylate and dicarboxylate metabolism: 8, 5
- Biosynthesis of unsaturated fatty acids: 7, 4
- Valine, leucine and isoleucine biosynthesis: 7, 2
- Pantothenate and CoA biosynthesis: 7, 5
- Fructose and mannose metabolism: 6, 7
- Cysteine and methionine metabolism: 5, 6
- Selenocompound metabolism: 5, 3
- Sulfur metabolism: 5, 2
- Galactose metabolism: 5, 2
- Butanoate metabolism: 5, 7
- Glutathione metabolism: 4, 5
- Alanine, aspartate and glutamate metabolism: 4, 3
- Nicotinate and nicotinamide metabolism: 4, 2
- Lipoic acid metabolism: 4, 5
- Propanoate metabolism: 3, 6
- D-Glutamine and D-glutamate metabolism: 3, 3
- Thiamine metabolism: 3, 5
- Glucosinolate biosynthesis: 3, 1
- Lysine degradation: 2, 3
- Glycerolipid metabolism: 2, 7
- Monoterpenoid biosynthesis: 2, 0
- Inositol phosphate metabolism: 1, 2
- Pentose and glucuronate interconversions: 1, 2
- Cyanoamino acid metabolism: 1, 2
- Benzoxazinoid biosynthesis: 1, 2
- Tetracycline biosynthesis: 1, 4
- Aflatoxin biosynthesis: 1, 4
- Zeatin biosynthesis: 1, 1
- Biosynthesis of ansamycins: 1, 1
- Toluene degradation: 1, 1
- Arginine and proline metabolism: 1, 1
- Fatty acid elongation: 1, 0
- Phenylalanine metabolism: 1, 1
- Tropane, piperidine and pyridine alkaloid biosynthesis: 1, 1
- D-Alanine metabolism: 1, 1
- alpha-Linolenic acid metabolism: 1, 1

Biomass reaction BIOMASS_REACTION: glycine + L-tyrosine zwitterion + L-aspartate(1-) + L-lysinium(1+) + L-threonine zwitterion + L-isoleucine zwitterion + L-leucine zwitterion + L-valine zwitterion + L-argininium(1+) + L-asparagine zwitterion + glutamate(1-) + L-glutamine zwitterion + L-proline + L-histidine zwitterion + L-alanine zwitterion + L-serine + L-cysteine zwitterion + L-methionine zwitterion + L-phenylalanine + L-tryptophan zwitterion + AMP + GMP(3-) + CMP + UMP(2-) + dAMP + dGMP(2-) + dCMP(2-) + dTMP + glycogen + ATP => ADP + phosphate + biomass